Steroid biosynthesis in Gordonia bronchialis (strain ATCC 25592 / DSM 43247 / JCM 3198 / NCTC 10667)
Subsystem of Path2Models BMID000000140559, a genome-scale metabolic model of Gordonia bronchialis (strain ATCC 25592 / DSM 43247 / JCM 3198 / NCTC 10667). It holds 4 reactions and 2 genes.
The model assigns no subsystems; reactions are grouped by the KEGG pathway of their KEGG reaction, so a group may be only a fragment of its pathway. Arrows are two-way because the pipeline did not curate directions.

- 2 Farnesyl diphosphate ⇌ diphosphate(3-) + presqualene diphosphate in the intracellular. farnesyl-diphosphate:farnesyl-diphosphate farnesyltransferase (EC 2.5.1.-, 2.5.1.103, 2.5.1.21, 2.5.1.96), encoded by MetaCyc_GHJF_2577_MONOMER.
- H(+) + presqualene diphosphate + NADPH ⇌ diphosphate(3-) + squalene + NADP(+) in the intracellular. presqualene-diphosphate diphosphate-lyase (reducing, squalene-forming) (EC 1.3.1.-, 1.3.1.96, 2.5.1.21), encoded by MetaCyc_GHJF_2577_MONOMER.
- 4 H2O + formate + 3 NADP(+) + 4α-methyl-5α-ergosta-8,14,24(28)-trien-3β-ol ⇌ 2 H(+) + obtusifoliol + 3 dioxygen + 3 NADPH in the intracellular. sterol,NADPH:oxygen oxidoreductase (14-methyl cleaving) (EC 1.14.13.70), encoded by Gbro_3843.
- 2 H(+) + 3 dioxygen + lanosterol + 3 NADPH ⇌ 4,4-dimethyl-5alpha-cholesta-8,14,24-trien-3beta-ol + 4 H2O + formate + 3 NADP(+) in the intracellular. Lanosterol,NADPH:oxygen oxidoreductase (14-methyl cleaving) (EC 1.14.13.70), encoded by Gbro_3843.